Metabolic pathways - Drosophila willistoni (part 9 of 9)
KEGG pathway dwi01100
Organism: Drosophila willistoni (Eukaryotes > Animals > Insects > Diptera)
Derived from the reference map by orthology, which does not show that the pathway is active here.

[Further reactions]
  Protein N6,N6-dimethyl-L-lysine <=> Protein N6,N6,N6-trimethyl-L-lysine. S-Adenosyl-L-methionine + Protein N6,N6-dimethyl-L-lysine <=> S-Adenosyl-L-homocysteine + Protein N6,N6,N6-trimethyl-L-lysine (R04867, EC 2.1.1.354, 2.1.1.355, 2.1.1.356, 2.1.1.359, 2.1.1.360, 2.1.1.366, 2.1.1.60). Catalysed by [histone H3]-lysine4 N-trimethyltransferase ASH1L: ash1; [histone H3]-lysine4 N-trimethyltransferase MLL1: trx; [histone H3]-lysine4 N-trimethyltransferase MLL3: 6644769; [histone H3]-lysine9 N-trimethyltransferase SUV39H: 6647325, 6649359; [histone H3]-lysine9 N-trimethyltransferase EHMT: G9a; [histone H3]-N6,N6-dimethyl-lysine9 N-methyltransferase: egg (6640308); [histone H3]-lysine4 N-trimethyltransferase SETD1: Set1; [histone H3]-lysine36 N-trimethyltransferase: Set2; [histone H3]-lysine36 N-dimethyltransferase NSD2: NSD; [histone H3]-lysine4/36 N-trimethyltransferase SMYD: Smyd3; [histone H3]-lysine79 N-trimethyltransferase: gpp; [histone H3]-lysine27 N-trimethyltransferase EZH2: E(z); calmodulin-lysine N-methyltransferase: 6643688.
  Glutaminyl-tRNA <=> L-Glutamyl-tRNA(Gln). Glutaminyl-tRNA + L-Glutamate + Orthophosphate + ADP <=> L-Glutamyl-tRNA(Gln) + L-Glutamine + ATP + H2O (R03905, EC 6.3.5.7). Catalysed by aspartyl-tRNA(Asn)/glutamyl-tRNA(Gln) amidotransferase subunit A: GatA (6651418); aspartyl-tRNA(Asn)/glutamyl-tRNA(Gln) amidotransferase subunit B: GatB (6647664); aspartyl-tRNA(Asn)/glutamyl-tRNA(Gln) amidotransferase subunit C: GatC (6641900).
  3-Hydroxyisovaleryl-CoA <=> 3-Methylcrotonyl-CoA. 3-Hydroxyisovaleryl-CoA <=> 3-Methylcrotonyl-CoA + H2O (R04137, EC 4.2.1.17). Catalysed by enoyl-CoA hydratase: Echs1; enoyl-CoA hydratase / long-chain 3-hydroxyacyl-CoA dehydrogenase: Mtpalpha.
  2-Acyl-1-alkyl-sn-glycero-3-phosphate <=> 1-Alkyl-2-acylglycerol. 2-Acyl-1-alkyl-sn-glycero-3-phosphate + H2O <=> 1-Alkyl-2-acylglycerol + Orthophosphate (R04162, EC 3.1.3.4). Catalysed by phospholipid phosphatase: 6639173, 6639261, 6639262, 6639263, 6639264, 6640499, 6640500.
  Globoside <=> alpha-D-Galactosyl-(1->4)-beta-D-galactosyl-(1->4)-beta-D-glucosyl-(1<->1)-ceramide. alpha-D-Galactosyl-(1->4)-beta-D-galactosyl-(1->4)-beta-D-glucosyl-(1<->1)-ceramide + N-Acetyl-D-galactosamine <=> Globoside + H2O (R04184, EC 3.2.1.52). Catalysed by hexosaminidase: Hexo2, Hexo1.
  (2S,3S)-3-Hydroxy-2-methylbutanoyl-CoA <=> 2-Methylacetoacetyl-CoA. (2S,3S)-3-Hydroxy-2-methylbutanoyl-CoA + NAD+ <=> 2-Methylacetoacetyl-CoA + NADH + H+ (R04203, EC 1.1.1.178, 1.1.1.35). Catalysed by 3-hydroxyacyl-CoA dehydrogenase / 3-hydroxy-2-methylbutyryl-CoA dehydrogenase: scu (6648649).
  (2S,3S)-3-Hydroxy-2-methylbutanoyl-CoA <=> 2-Methylbut-2-enoyl-CoA. (2S,3S)-3-Hydroxy-2-methylbutanoyl-CoA <=> 2-Methylbut-2-enoyl-CoA + H2O (R04204, EC 4.2.1.17). Catalysed by enoyl-CoA hydratase: Echs1; enoyl-CoA hydratase / long-chain 3-hydroxyacyl-CoA dehydrogenase: Mtpalpha.
  2-Methylbut-2-enoyl-CoA <=> (S)-2-Methylbutanoyl-CoA. (S)-2-Methylbutanoyl-CoA + Acceptor <=> 2-Methylbut-2-enoyl-CoA + Reduced acceptor (R03172, EC 1.3.8.1, 1.3.8.5, 1.3.8.7). Catalysed by butyryl-CoA dehydrogenase: 6647707, Arc42; acyl-CoA dehydrogenase: Mcad; short-chain 2-methylacyl-CoA dehydrogenase: 6645938.
  2-Aminoethylphosphonate <=> CMP-2-aminoethylphosphonate. CTP + 2-Aminoethylphosphonate <=> Diphosphate + CMP-2-aminoethylphosphonate (R04247, EC 2.7.7.14). Catalysed by ethanolamine-phosphate cytidylyltransferase: Pect.
  CMP-2-aminoethylphosphonate <=> Diacylglyceryl-2-aminoethylphosphonate. CMP-2-aminoethylphosphonate + 1,2-Diacyl-sn-glycerol <=> CMP + Diacylglyceryl-2-aminoethylphosphonate (R04920, EC 2.7.8.1). Catalysed by ethanolaminephosphotransferase: 6642306, 6644032; choline/ethanolamine phosphotransferase: bbc.
  O-1-Alk-1-enyl-2-acyl-sn-glycero-3-phosphoethanolamine <=> 1-Alkyl-2-acylglycerophosphoethanolamine. 1-Alkyl-2-acylglycerophosphoethanolamine + 2 Ferrocytochrome b5 + Oxygen + 2 H+ <=> O-1-Alk-1-enyl-2-acyl-sn-glycero-3-phosphoethanolamine + 2 Ferricytochrome b5 + 2 H2O (R04571, EC 1.14.19.77). Catalysed by plasmanylethanolamine desaturase: Kua (6646748).
  O-1-Alk-1-enyl-2-acyl-sn-glycero-3-phosphoethanolamine <=> 1-Alkenyl-2-acylglycerol. O-1-Alk-1-enyl-2-acyl-sn-glycero-3-phosphoethanolamine + CMP <=> 1-Alkenyl-2-acylglycerol + CDP-ethanolamine (R07384, EC 2.7.8.1). Catalysed by ethanolaminephosphotransferase: 6642306, 6644032; choline/ethanolamine phosphotransferase: bbc.
  O-1-Alk-1-enyl-2-acyl-sn-glycero-3-phosphoethanolamine <=> 2-Acyl-1-(1-alkenyl)-sn-glycero-3-phosphate. O-1-Alk-1-enyl-2-acyl-sn-glycero-3-phosphoethanolamine + H2O <=> 2-Acyl-1-(1-alkenyl)-sn-glycero-3-phosphate + Ethanolamine (R07385, EC 3.1.4.4). Catalysed by phospholipase D1/2: Pld; phospholipase D3/4: 6646606, Pld3.
  Phosphatidylinositol-3,4,5-trisphosphate <=> 1-Phosphatidyl-D-myo-inositol 4,5-bisphosphate. Phosphatidylinositol-3,4,5-trisphosphate + H2O <=> 1-Phosphatidyl-D-myo-inositol 4,5-bisphosphate + Orthophosphate (R04513, EC 3.1.3.67). Catalysed by phosphatidylinositol-3,4,5-trisphosphate 3-phosphatase and dual-specificity protein phosphatase PTEN: Pten.
  Phosphatidylinositol-3,4,5-trisphosphate <=> 1-Phosphatidyl-D-myo-inositol 4,5-bisphosphate. ATP + 1-Phosphatidyl-D-myo-inositol 4,5-bisphosphate <=> ADP + Phosphatidylinositol-3,4,5-trisphosphate (R04545, EC 2.7.1.153). Catalysed by phosphatidylinositol-4,5-bisphosphate 3-kinase catalytic subunit alpha/beta/delta: Pi3K92E (6649394).
  D-Galactosyl-N-acetyl-D-galactosaminyl-(N-acetylneuraminyl)-D-galactosyl-D-glucosylceramide <=> N-Acetyl-D-galactosaminyl-(N-acetylneuraminyl)-D-galactosyl-D-glucosylceramide. D-Galactosyl-N-acetyl-D-galactosaminyl-(N-acetylneuraminyl)-D-galactosyl-D-glucosylceramide + H2O <=> N-Acetyl-D-galactosaminyl-(N-acetylneuraminyl)-D-galactosyl-D-glucosylceramide + D-Galactose (R04633, EC 3.2.1.23). Catalysed by beta-galactosidase: 6642659, 6647773.
  N-Acetyl-D-galactosaminyl-(N-acetylneuraminyl)-D-galactosyl-D-glucosylceramide <=> GM3. N-Acetyl-D-galactosaminyl-(N-acetylneuraminyl)-D-galactosyl-D-glucosylceramide + H2O <=> GM3 + N-Acetyl-D-galactosamine (R04586, EC 3.2.1.52). Catalysed by hexosaminidase: Hexo2, Hexo1.
  5-Hydroxyindoleacetaldehyde <=> 5-Hydroxyindoleacetate. 5-Hydroxyindoleacetaldehyde + NAD+ + H2O <=> 5-Hydroxyindoleacetate + H+ + NADH (R04903, EC 1.2.1.3). Catalysed by aldehyde dehydrogenase (NAD+): Aldh, 6646977; aldehyde dehydrogenase family 7 member A1: Aldh7A1.
  5-Hydroxykynurenamine <=> 4,6-Dihydroxyquinoline. 5-Hydroxykynurenamine + H2O + Oxygen <=> 4,6-Dihydroxyquinoline + Ammonia + Hydrogen peroxide + H2O (R04908, EC 1.4.3.4). Catalysed by monoamine oxidase: shps.
  5-Hydroxykynurenamine <=> 5-Hydroxykynurenine. 5-Hydroxykynurenamine + CO2 <=> 5-Hydroxykynurenine (R04909, EC 4.1.1.28). Catalysed by aromatic-L-amino-acid/L-tryptophan decarboxylase: 6644461.
  Se-Methyl-L-selenocysteine <=> Methaneselenol. Se-Methyl-L-selenocysteine + H2O <=> Pyruvate + Ammonia + Methaneselenol (R09366, EC 4.4.1.1, 4.4.1.13). Catalysed by kynurenine---oxoglutarate transaminase / cysteine-S-conjugate beta-lyase / glutamine---phenylpyruvate transaminase: Kyat; cystathionine gamma-lyase: Cth, 6645244.
  L-Selenocystathionine <=> Selenohomocysteine. L-Selenocystathionine + H2O <=> Selenohomocysteine + Ammonia + Pyruvate (R04941, EC 4.4.1.13). Catalysed by kynurenine---oxoglutarate transaminase / cysteine-S-conjugate beta-lyase / glutamine---phenylpyruvate transaminase: Kyat.
  L-Selenomethionine <=> Methaneselenol. L-Selenomethionine + H2O <=> Methaneselenol + Ammonia + 2-Oxobutanoate (R04770, EC 4.4.1.1). Catalysed by cystathionine gamma-lyase: Cth, 6645244.
  L-Selenomethionine <=> Selenomethionyl-tRNA(Met). ATP + L-Selenomethionine + tRNA(Met) <=> AMP + Diphosphate + Selenomethionyl-tRNA(Met) (R04773, EC 6.1.1.10). Catalysed by methionyl-tRNA synthetase: MetRS (6638436), MetRS-m (6647539).
  D-Urobilinogen <=> Bilirubin beta-diglucuronide. Bilirubin beta-diglucuronide + 2 H2O + 3 Reduced acceptor <=> D-Urobilinogen + 2 D-Glucuronate + 3 Acceptor (R04979, EC 3.2.1.31). Catalysed by beta-glucuronidase: 6646160, 6646161, 6646202.
  GA1 <=> GA2. GA1 + H2O <=> GA2 + D-Galactose (R05112, EC 3.2.1.23). Catalysed by beta-galactosidase: 6642659, 6647773.
  GA2 <=> Lactosylceramide. GA2 + H2O <=> Lactosylceramide + N-Acetyl-D-galactosamine (R03492, EC 3.2.1.52). Catalysed by hexosaminidase: Hexo2, Hexo1.
  trans-3-Chloroacrylic acid <=> trans-3-Chloroallyl aldehyde. trans-3-Chloroallyl aldehyde + H2O <=> trans-3-Chloroacrylic acid + 2 H+ (R05237, EC 1.2.1.3). Catalysed by aldehyde dehydrogenase (NAD+): Aldh, 6646977.
  trans-3-Chloroallyl aldehyde <=> trans-3-Chloro-2-propene-1-ol. trans-3-Chloro-2-propene-1-ol + NAD+ <=> trans-3-Chloroallyl aldehyde + NADH + H+ (R05233, EC 1.1.1.1). Catalysed by alcohol dehydrogenase: 6642232, 6642233, 6643015, 6643501; S-(hydroxymethyl)glutathione dehydrogenase / alcohol dehydrogenase: Fdh.
  cis-3-Chloroacrylic acid <=> cis-3-Chloroallyl aldehyde. cis-3-Chloroallyl aldehyde + H2O <=> cis-3-Chloroacrylic acid + 2 H+ (R05238, EC 1.2.1.3). Catalysed by aldehyde dehydrogenase (NAD+): Aldh, 6646977.
  cis-3-Chloroallyl aldehyde <=> cis-3-Chloro-2-propene-1-ol. cis-3-Chloro-2-propene-1-ol + NAD+ <=> cis-3-Chloroallyl aldehyde + NADH + H+ (R05234, EC 1.1.1.1). Catalysed by alcohol dehydrogenase: 6642232, 6642233, 6643015, 6643501; S-(hydroxymethyl)glutathione dehydrogenase / alcohol dehydrogenase: Fdh.
  Chloroacetic acid <=> Chloroacetaldehyde. Chloroacetaldehyde + NAD+ + H2O <=> Chloroacetic acid + NADH + H+ (R05286, EC 1.2.1.3). Catalysed by aldehyde dehydrogenase (NAD+): Aldh, 6646977.
  Reduced riboflavin <=> Riboflavin. Reduced riboflavin + NADP+ <=> Riboflavin + NADPH + H+ (R05707, EC 1.5.1.30). Catalysed by biliverdin reductase / flavin reductase: 6647397.
  1-Phosphatidyl-1D-myo-inositol 3,5-bisphosphate <=> 1-Phosphatidyl-1D-myo-inositol 3-phosphate. ATP + 1-Phosphatidyl-1D-myo-inositol 3-phosphate <=> ADP + 1-Phosphatidyl-1D-myo-inositol 3,5-bisphosphate (R05802, EC 2.7.1.150). Catalysed by 1-phosphatidylinositol-3-phosphate 5-kinase: fab1 (6652322).
  Forssman antigen <=> Globoside. H2O + Forssman antigen <=> N-Acetyl-D-galactosamine + Globoside (R05966, EC 3.2.1.49). Catalysed by alpha-N-acetylgalactosaminidase: 6640476, 6642168.
  L-Allothreonine <=> Glycine. L-Allothreonine <=> Glycine + Acetaldehyde (R06171, EC 4.1.2.48). Catalysed by threonine aldolase: 6646584, 6651575.
  1-(1-Alkenyl)-sn-glycero-3-phosphoethanolamine <=> O-1-Alk-1-enyl-2-acyl-sn-glycero-3-phosphoethanolamine. O-1-Alk-1-enyl-2-acyl-sn-glycero-3-phosphoethanolamine + H2O <=> 1-(1-Alkenyl)-sn-glycero-3-phosphoethanolamine + Carboxylate (R07379, EC 3.1.1.4). Catalysed by secretory phospholipase A2: 6640371, sPLA2, GIIIspla2, GXIVsPLA2, 6648395, 6649791; calcium-independent phospholipase A2: iPLA2-VIA.
  9-cis-Retinol <=> 9-cis-Retinal. 9-cis-Retinol + NADP+ <=> 9-cis-Retinal + NADPH + H+ (R08383, EC 1.1.1.-). Catalysed by dehydrogenase/reductase SDR family member 4: Dhrs4; retinol dehydrogenase 12: 26530018, 6642628, 6646097.
  N-Acetyl-D-galactosamine <=> N-Acetyl-alpha-D-galactosamine 1-phosphate. N-Acetyl-D-galactosamine + ATP <=> N-Acetyl-alpha-D-galactosamine 1-phosphate + ADP (R08967, EC 2.7.1.157). Catalysed by N-acetylgalactosamine kinase: Galk (6646317).
  FADH2 <=> FAD. FAD + NADPH + H+ <=> FADH2 + NADP+ (R09520, EC 1.5.1.30). Catalysed by biliverdin reductase / flavin reductase: 6647397.
  Phosphatidylinositol-3,4,5-trisphosphate <=> 1-Phosphatidyl-1D-myo-inositol 3,4-bisphosphate. Phosphatidylinositol-3,4,5-trisphosphate + H2O <=> 1-Phosphatidyl-1D-myo-inositol 3,4-bisphosphate + Orthophosphate (R09827, EC 3.1.3.36). Catalysed by inositol polyphosphate 5-phosphatase INPP5B/F: Ocrl; inositol polyphosphate 5-phosphatase INPP5E: INPP5E; synaptojanin: Synj.
  Leukotriene C4 <=> Leukotriene D4. Leukotriene C4 + H2O <=> Leukotriene D4 + L-Glutamate (R09875, EC 3.4.19.14). Catalysed by gamma-glutamyltranspeptidase / glutathione hydrolase / leukotriene-C4 hydrolase: 6644501, 6649045, 6649070, 6653020.
  2,3-Epoxymenaquinone <=> Menaquinol. 2,3-Epoxymenaquinone + Gla protein + H2O <=> Menaquinol + Gla protein precursor + CO2 + Oxygen (R09991, EC 4.1.1.90). Catalysed by vitamin K-dependent gamma-carboxylase: 6646452.
  2,3-Epoxymenaquinone <=> Menaquinone. 2,3-Epoxymenaquinone + Dithiothreitol <=> Menaquinone + Oxidized dithiothreitol + H2O (R09992, EC 1.17.4.4). Catalysed by vitamin-K-epoxide reductase (warfarin-sensitive): Vkor.
  Very-long-chain (3R)-3-hydroxyacyl-CoA <=> Very-long-chain 3-oxoacyl-CoA. Very-long-chain (3R)-3-hydroxyacyl-CoA + NADP+ <=> Very-long-chain 3-oxoacyl-CoA + NADPH + H+ (R10826, EC 1.1.1.330). Catalysed by 17beta-estradiol 17-dehydrogenase / very-long-chain 3-oxoacyl-CoA reductase: spidey.
  Very-long-chain (3R)-3-hydroxyacyl-CoA <=> Very-long-chain trans-2,3-dehydroacyl-CoA. Very-long-chain (3R)-3-hydroxyacyl-CoA <=> Very-long-chain trans-2,3-dehydroacyl-CoA + H2O (R10827, EC 4.2.1.134). Catalysed by very-long-chain (3R)-3-hydroxyacyl-CoA dehydratase: Hacd1 (6641577), Hacd2 (6641845).
  1-Phosphatidyl-1D-myo-inositol 3,5-bisphosphate <=> 1-Phosphatidyl-1D-myo-inositol 5-phosphate. 1-Phosphatidyl-1D-myo-inositol 3,5-bisphosphate + H2O <=> 1-Phosphatidyl-1D-myo-inositol 5-phosphate + Orthophosphate (R10928, EC 3.1.3.95). Catalysed by myotubularin-related protein 1/2: mtm (6642317); myotubularin-related protein 3/4: 6648998; myotubularin-related protein 6/7/8: Mtmr6 (6652372); myotubularin-related protein 14: EDTP (6652318).
  1-Phosphatidyl-1D-myo-inositol 5-phosphate <=> 1-Phosphatidyl-D-myo-inositol 4,5-bisphosphate. ATP + 1-Phosphatidyl-1D-myo-inositol 5-phosphate <=> ADP + 1-Phosphatidyl-D-myo-inositol 4,5-bisphosphate (R05803, EC 2.7.1.149). Catalysed by 1-phosphatidylinositol-5-phosphate 4-kinase: PIP4K (6651599).
  (S)-2-Aminobutanoate <=> 2-Oxobutanoate. (S)-2-Aminobutanoate + 2-Oxoglutarate <=> 2-Oxobutanoate + L-Glutamate (R10991, EC 2.6.1.42). Catalysed by branched-chain amino acid aminotransferase: Bcat.
  (S)-2-Aminobutanoate <=> 2-Oxobutanoate. L-Alanine + 2-Oxobutanoate <=> Pyruvate + (S)-2-Aminobutanoate (R10992, EC 2.6.1.44). Catalysed by alanine-glyoxylate transaminase / (R)-3-amino-2-methylpropionate-pyruvate transaminase: 6645706.
  (S)-2-Aminobutanoate <=> gamma-L-Glutamyl-L-2-aminobutyrate. ATP + L-Glutamate + (S)-2-Aminobutanoate <=> ADP + Orthophosphate + gamma-L-Glutamyl-L-2-aminobutyrate (R10993, EC 6.3.2.2). Catalysed by glutamate---cysteine ligase catalytic subunit: Gclc; glutamate---cysteine ligase regulatory subunit: Gclm.
  gamma-L-Glutamyl-L-2-aminobutyrate <=> Ophthalmate. ATP + gamma-L-Glutamyl-L-2-aminobutyrate + Glycine <=> ADP + Orthophosphate + Ophthalmate (R10994, EC 6.3.2.3). Catalysed by glutathione synthase: 6644738.
  1-Phosphatidyl-1D-myo-inositol 3,5-bisphosphate <=> 1-Phosphatidyl-1D-myo-inositol 3-phosphate. 1-Phosphatidyl-1D-myo-inositol 3,5-bisphosphate + H2O <=> 1-Phosphatidyl-1D-myo-inositol 3-phosphate + Orthophosphate (R12124, EC 3.1.3.-). Catalysed by phosphatidylinositol 3,5-bisphosphate 5-phosphatase: FIG4 (6641593).
  Polyprenol <=> Dolichol. Dolichol + NADP+ <=> Polyprenol + NADPH + H+ (R12299, EC 1.3.1.94). Catalysed by 3-oxo-5-alpha-steroid 4-dehydrogenase 3 / polyprenol reductase: 6641644.
  Dolichol <=> Dolichyl phosphate. CTP + Dolichol <=> CDP + Dolichyl phosphate (R01018, EC 2.7.1.108). Catalysed by dolichol kinase: Dolk (6639725).
  Dolichal <=> ditrans,polycis-Polyprenal. Dolichal + NADP+ <=> ditrans,polycis-Polyprenal + NADPH + H+ (R13444, EC 1.3.1.94). Catalysed by 3-oxo-5-alpha-steroid 4-dehydrogenase 3 / polyprenol reductase: 6641644.
  C22972 <=> C22966 + Hexadecanoic acid. C22972 + H2O <=> C22966 + Hexadecanoic acid (R12687, EC 3.-.-.-). Catalysed by GPI inositol-deacylase: 6641372.
  C22966 <=> C22967. C22966 + H2O <=> C22967 + Unsaturated fatty acid (R13395, EC 3.1.1.-). Catalysed by post-GPI attachment to proteins factor 3: PGAP3.
  Acyl-[acyl-carrier protein] + Malonyl-[acyl-carrier protein] <=> 3-Oxoacyl-[acyl-carrier protein] + CO2 + Acyl-carrier protein (R02768, EC 2.3.1.179). Catalysed by 3-oxoacyl-[acyl-carrier-protein] synthase II: 6647883.

[Other genes on the map]
  RFeSP (6642728): cytochrome b-c1 complex subunit Rieske, mitochondrial [K00411; EC 7.1.1.8]
  Cyt-c1 (6639243): cytochrome c1, heme protein, mitochondrial [K00413]
  6649602: cytochrome c1, heme protein, mitochondrial [K00413]
  UQCR-C2 (6643098): cytochrome b-c1 complex subunit 2, mitochondrial [K00415]
  UQCR-11 (6651202): cytochrome b-c1 complex subunit 6, mitochondrial [K00416]
  6646908: cytochrome b-c1 complex subunit 7 [K00417]
  UQCR-14 (6648995): cytochrome b-c1 complex subunit 7 [K00417]
  UQCR-Q (6646012): cytochrome b-c1 complex subunit 8 [K00418]
  ox (6639971): cytochrome b-c1 complex subunit 9 [K00419]
  6639226: cytochrome b-c1 complex subunit 10 [K00420]
  UQCR-6.4 (6640343): cytochrome b-c1 complex subunit 10 [K00420]
  6639424: acyl-CoA Delta-9 desaturase [K00507; EC 1.14.19.1]
  6645288: acyl-CoA Delta(11) desaturase [K00507; EC 1.14.19.1]
  6650272: acyl-CoA Delta-9 desaturase [K00507; EC 1.14.19.1]
  6650273: acyl-CoA Delta-9 desaturase isoform X1 [K00507; EC 1.14.19.1]
  6650430: acyl-CoA Delta(11) desaturase [K00507; EC 1.14.19.1]
  6650431: acyl-CoA Delta-9 desaturase [K00507; EC 1.14.19.1]
  6650432: stearoyl-CoA desaturase 5 [K00507; EC 1.14.19.1]
  6650869: acyl-CoA Delta-9 desaturase [K00507; EC 1.14.19.1]
  Hsepi (6652210): D-glucuronyl C5-epimerase B isoform X1 [K01793; EC 5.1.3.17]
  ATPsynB (6645290): ATP synthase subunit b, mitochondrial [K02127]
  ATPsynC (6649383): ATP synthase lipid-binding protein, mitochondrial [K02128]
  ATPsynE (6647759): ATP synthase subunit e, mitochondrial [K02129]
  ATPsynF (6639700): putative ATP synthase subunit f, mitochondrial [K02130]
  ATPsynCF6 (6647937): ATP synthase-coupling factor 6, mitochondrial [K02131]
  blw (6640286): ATP synthase subunit alpha, mitochondrial [K02132]
  ATPsynbetaL (6646447): ATP synthase subunit beta, mitochondrial [K02133; EC 7.1.2.2]
  6651091: ATP synthase subunit beta, mitochondrial [K02133; EC 7.1.2.2]
  ATPsyndelta (6648877): ATP synthase subunit delta, mitochondrial [K02134]
  sun (6641367): protein stunted [K02135]
  ATPsyngamma (6647954): ATP synthase subunit gamma, mitochondrial [K02136]
  ATPsynO (6650171): ATP synthase subunit O, mitochondrial [K02137]
  ATPsynD (6650892): ATP synthase subunit d, mitochondrial [K02138]
  ATPsynG (6641924): ATP synthase subunit g, mitochondrial [K02140]
  ATPsynGL (6643869): ATP synthase subunit g, mitochondrial [K02140]
  VhaSFD (6641905): V-type proton ATPase subunit H isoform X1 [K02144]
  6642547: V-type proton ATPase catalytic subunit A [K02145; EC 7.1.2.2]
  6642548: V-type proton ATPase catalytic subunit A [K02145; EC 7.1.2.2]
  Vha68-1 (6642550): V-type proton ATPase catalytic subunit A [K02145; EC 7.1.2.2]
  VhaAC39-1 (6648724): V-type proton ATPase subunit d 1 [K02146]
  VhaAC39-2 (6649844): probable V-type proton ATPase subunit d 2 [K02146]
  6652869: V-type proton ATPase subunit d 1 [K02146]
  Vha55 (6651503): V-type proton ATPase subunit B [K02147]
  Vha44 (6640212): V-type proton ATPase subunit C isoform X1 [K02148]
  Vha36-2 (6643441): V-type proton ATPase subunit D [K02149]
  Vha36-3 (6649354): probable V-type proton ATPase subunit D 2 [K02149]
  Vha36-1 (6652337): V-type proton ATPase subunit D 1 [K02149]
  Vha26 (6649405): V-type proton ATPase subunit E [K02150]
  111519696: V-type proton ATPase subunit F-like [K02151]
  111519755: V-type proton ATPase subunit F-like [K02151]
  Vha14-1 (6647141): V-type proton ATPase subunit F 1 [K02151]
  6648570: V-type proton ATPase subunit F [K02151]
  Vha14-2 (6650299): V-type proton ATPase subunit F [K02151]
  Vha13 (6649611): V-type proton ATPase subunit G [K02152]
  VhaM9.7-c (26528869): V-type proton ATPase subunit e 2 [K02153]
  VhaM9.7-b (6642923): V-type proton ATPase subunit e [K02153]
  VhaM9.7-d (6651623): V-type proton ATPase subunit e [K02153]
  VhaM9.7-a (6651923): V-type proton ATPase subunit e 2 [K02153]
  Vha100-3 (6638504): V-type proton ATPase 116 kDa subunit a1 [K02154]
  Vha100-5 (6644465): V-type proton ATPase 116 kDa subunit a1 [K02154]
  Vha100-4 (6647635): V-type proton ATPase 116 kDa subunit a1 [K02154]
  Vha100-2 (6647636): V-type proton ATPase 116 kDa subunit a1 [K02154]
  Vha100-1 (6648199): V-type proton ATPase 116 kDa subunit a1 isoform X1 [K02154]
  6639310: V-type proton ATPase 16 kDa proteolipid subunit [K02155]
  6639311: V-type proton ATPase 16 kDa proteolipid subunit [K02155]
  Vha16-1 (6639726): V-type proton ATPase 16 kDa proteolipid subunit [K02155]
  Vha16-4 (6640487): V-type proton ATPase 16 kDa proteolipid subunit [K02155]
  6643574: V-type proton ATPase 16 kDa proteolipid subunit [K02155]
  Cox11 (26528889): cytochrome c oxidase assembly protein COX11, mitochondrial [K02258]
  Cox17 (6644689): cytochrome c oxidase copper chaperone [K02260]
  COX4L (6641384): cytochrome c oxidase subunit 4 isoform 1, mitochondrial [K02263]
  COX4 (6642273): cytochrome c oxidase subunit 4 isoform 1, mitochondrial [K02263]
  COX5A (6651054): cytochrome c oxidase subunit 5A, mitochondrial [K02264]
  COX5B (6642843): cytochrome c oxidase subunit 5B, mitochondrial [K02265]
  COX5BL (6642844): cytochrome c oxidase subunit 5B, mitochondrial [K02265]
  COX6AL (6643381): cytochrome c oxidase subunit 6A, mitochondrial [K02266]
  COX6AL2 (6643634): uncharacterized protein LOC6643634 [K02266]
  levy (6652110): cytochrome c oxidase subunit 6A, mitochondrial [K02266]
  6642076: cytochrome c oxidase subunit 6B1 [K02267]
  COX6B (6653072): cytochrome c oxidase subunit 6B1 [K02267]
  COX6CL (6642234): uncharacterized protein LOC6642234 isoform X1 [K02268]
  cype (6651790): cytochrome c oxidase subunit 6C-1 [K02268]
  COX7AL2 (6641912): cytochrome c oxidase subunit 7A1, mitochondrial [K02270]
  COX7AL (6650646): cytochrome c oxidase subunit 7A2, mitochondrial [K02270]
  COX7A (6650649): cytochrome c oxidase subunit 7A, mitochondrial [K02270]
  COX7CL (111519853): uncharacterized protein LOC111519853 [K02272]
  COX7C (6640467): cytochrome c oxidase subunit 7C, mitochondrial [K02272]
  COX8 (6642924): uncharacterized protein LOC6642924 [K02273]
  Oscillin (6646557): glucosamine-6-phosphate isomerase isoform X1 [K02564; EC 3.5.99.6]
  sfl (6645053): bifunctional heparan sulfate N-deacetylase/N-sulfotransferase [K02577; EC 3.5.1.-, 2.8.2.8]
  6639612: acetyl-coenzyme A transporter 1 [K03372; EC 2.3.1.-]
  VhaPPA1-1 (6647335): V-type proton ATPase 21 kDa proteolipid subunit [K03661]
  6650726: V-type proton ATPase 21 kDa proteolipid subunit-like [K03661]
  VhaAC45 (6646193): V-type proton ATPase subunit S1 [K03662]
  ND-18 (6648291): NADH dehydrogenase [ubiquinone] iron-sulfur protein 4, mitochondrial [K03937]
  ND-15 (6641617): NADH dehydrogenase [ubiquinone] iron-sulfur protein 5 [K03938]
  ND-13A (6644444): NADH dehydrogenase [ubiquinone] iron-sulfur protein 6, mitochondrial [K03939]
  ND-MWFE (26528843): uncharacterized protein LOC26528843 isoform X2 [K03945]
  ND-B8 (6641597): NADH dehydrogenase [ubiquinone] 1 alpha subcomplex subunit 2 [K03946]
  ND-MLRQ (6647690): cytochrome c oxidase subunit NDUFA4 [K03948]
  ND-13B (6639545): NADH dehydrogenase [ubiquinone] 1 alpha subcomplex subunit 5 [K03949]
  ND-B14 (6640974): NADH dehydrogenase [ubiquinone] 1 alpha subcomplex subunit 6 [K03950]
  ND-B14.5AL (6639170): NADH dehydrogenase [ubiquinone] 1 alpha subcomplex subunit 7 [K03951]
  ND-B14.5A (6653137): NADH dehydrogenase [ubiquinone] 1 alpha subcomplex subunit 7 [K03951]
  ND-19 (6640462): NADH dehydrogenase [ubiquinone] 1 alpha subcomplex subunit 8 [K03952]
  ND-39 (6646325): NADH dehydrogenase [ubiquinone] 1 alpha subcomplex subunit 9, mitochondrial [K03953]
  ND-42 (6650822): NADH dehydrogenase [ubiquinone] 1 alpha subcomplex subunit 10, mitochondrial [K03954]
  ND-ACP (6645384): acyl carrier protein, mitochondrial isoform X4 [K03955]
  ND-B14.7 (6652427): NADH dehydrogenase [ubiquinone] 1 alpha subcomplex subunit 11 [K03956]
  ND-MNLL (111518344): NADH dehydrogenase [ubiquinone] 1 beta subcomplex subunit 1 [K03957]
  6647928: NADH dehydrogenase [ubiquinone] 1 beta subcomplex subunit 2, mitochondrial [K03958]
  ND-B12 (6639767): NADH dehydrogenase [ubiquinone] 1 beta subcomplex subunit 3 [K03959]
  ND-B15 (6639773): uncharacterized protein LOC6639773 [K03960]
  ND-SGDH (6639044): NADH dehydrogenase [ubiquinone] 1 beta subcomplex subunit 5, mitochondrial [K03961]
  ND-B17 (6644018): uncharacterized protein LOC6644018 [K03962]
  ND-B18 (6641376): NADH dehydrogenase [ubiquinone] 1 beta subcomplex subunit 7 [K03963]
  ND-ASHI (6653018): NADH dehydrogenase [ubiquinone] 1 beta subcomplex subunit 8, mitochondrial [K03964]
  ND-B22 (6642715): NADH dehydrogenase [ubiquinone] 1 beta subcomplex subunit 9 [K03965]
  ND-PDSW (6641572): NADH dehydrogenase [ubiquinone] 1 beta subcomplex subunit 10 [K03966]
  ND-B14.5B (6643639): NADH dehydrogenase [ubiquinone] 1 subunit C2 [K03968]
  GAA1 (6648828): glycosylphosphatidylinositol anchor attachment 1 protein [K05289]
  PIG-K (6648432): putative GPI-anchor transamidase [K05290]
  6650651: GPI transamidase component PIG-S isoform X1 [K05291]
  PIG-T (6644592): GPI transamidase component PIG-T [K05292]
  PIG-U (6643850): phosphatidylinositol glycan anchor biosynthesis class U protein [K05293]
  Cyt-c-p (6641834): cytochrome c-2 [K08738]
  Cyt-c-d (6643456): cytochrome c-1 [K08738]
  NP15.6 (6651419): NADH dehydrogenase [ubiquinone] 1 beta subcomplex subunit 11, mitochondrial [K11351]
  ND-B17.2 (6644448): probable NADH dehydrogenase [ubiquinone] 1 alpha subcomplex subunit 12 [K11352]
  ND-B16.6 (6641174): NADH dehydrogenase [ubiquinone] 1 alpha subcomplex subunit 13 [K11353]
  spo (6639389): cytochrome P450 307a1 [K14939]
  6648039: cytochrome P450 307a1 [K14939]
  Pfrx (6649209): 6-phosphofructo-2-kinase/fructose-2, 6-bisphosphatase 1 [K19029; EC 2.7.1.105, 3.1.3.46]
  Tdc2 (6652207): tyrosine decarboxylase isoform X1 [K22329; EC 4.1.1.25]
  Tdc1 (6652208): aromatic-L-amino-acid decarboxylase [K22329; EC 4.1.1.25]
  6638815: fumarylacetoacetate hydrolase domain-containing protein 2A [K29029; EC 5.3.2.2]
  6650820: fumarylacetoacetate hydrolase domain-containing protein 2 [K29029; EC 5.3.2.2]

[Modules complete in this genome]
  Serine biosynthesis, glycerate-3P => serine (M00020)
  GABA (gamma-Aminobutyrate) shunt (M00027)
  C10-C20 isoprenoid biosynthesis, non-plant eukaryotes (M00367)
  Methionine degradation (M00035)
  Ubiquinone biosynthesis, eukaryotes, 4-hydroxybenzoate + polyprenyl-PP => ubiquinone (M00128)
  Pyrimidine degradation, uracil => beta-alanine, thymine => 3-aminoisobutanoate (M00046)
  De novo purine biosynthesis, PRPP + glutamine => IMP (M00048)
  Adenine ribonucleotide biosynthesis, IMP => ADP,ATP (M00049)
  Guanine ribonucleotide biosynthesis, IMP => GDP,GTP (M00050)
  Pyrimidine ribonucleotide biosynthesis, UMP => UDP/UTP,CDP/CTP (M00052)
  Inositol phosphate metabolism, PI=> PIP2 => Ins(1,4,5)P3 => Ins(1,3,4,5)P4 (M00130)
  Inositol phosphate metabolism, Ins(1,3,4,5)P4 => Ins(1,3,4)P3 => myo-inositol (M00131)
  Polyamine biosynthesis, arginine => ornithine => putrescine (M00134)
  Deoxyribonucleotide biosynthesis, ADP/GDP/CDP/UDP => dATP/dGTP/dCTP/dUTP (M00053)
  Methionine salvage pathway (M00034)
  Leucine degradation, leucine => acetoacetate + acetyl-CoA (M00036)
  beta-Oxidation, acyl-CoA synthesis (M00086)
  GABA biosynthesis, eukaryotes, putrescine => GABA (M00135)
  C1-unit interconversion, eukaryotes (M00141)
  N-glycan precursor biosynthesis (M00055)
  Glycosaminoglycan biosynthesis, linkage tetrasaccharide (M00057)
  Glycosaminoglycan biosynthesis, chondroitin sulfate backbone (M00058)
  Glycosaminoglycan biosynthesis, heparan sulfate backbone (M00059)
  Cysteine biosynthesis, homocysteine + serine => cysteine (M00338)
  Tyrosine degradation, tyrosine => homogentisate (M00044)
  NADH dehydrogenase (ubiquinone) Fe-S protein/flavoprotein complex, mitochondria (M00143)
  Succinate dehydrogenase (ubiquinone) (M00148)
  Citrate cycle, first carbon oxidation, oxaloacetate => 2-oxoglutarate (M00010)
  Citrate cycle, second carbon oxidation, 2-oxoglutarate => oxaloacetate (M00011)
  Glycolysis, core module involving three-carbon compounds (M00002)
  Gluconeogenesis, oxaloacetate => fructose-6P (M00003)
  Pentose phosphate pathway (Pentose phosphate cycle) (M00004)
  PRPP biosynthesis, ribose-5P => PRPP (M00005)
  Pentose phosphate pathway, oxidative phase, glucose-6P => ribulose-5P (M00006)
  Glycolysis (Embden-Meyerhof pathway), glucose => pyruvate (M00001)
  Glutathione biosynthesis, glutamate => glutathione (M00118)
  Fatty acid elongation in endoplasmic reticulum (M00415)
  Pentose phosphate pathway, non-oxidative phase, fructose-6P => ribose-5P (M00007)
  Citrate cycle (TCA cycle, Krebs cycle) (M00009)
  Malonate semialdehyde pathway, propanoyl-CoA => acetyl-CoA (M00013)
  Glucuronate pathway (uronate pathway) (M00014)
  Proline biosynthesis, glutamate => proline (M00015)
  Coenzyme A biosynthesis, pantothenate => CoA (M00120)
  C5 isoprenoid biosynthesis, mevalonate pathway (M00095)
  Acylglycerol degradation (M00098)
  Sphingosine biosynthesis (M00099)
  Sphingosine degradation (M00100)
  UDP-Glc biosynthesis, Glc => UDP-Glc (M00549)
  Glycine cleavage system (M00621)
  N-glycosylation by oligosaccharyltransferase (M00072)
  N-glycan precursor trimming (M00073)
  V-type ATPase, eukaryotes (M00160)
  Fatty acid biosynthesis, initiation (M00082)
  Fatty acid biosynthesis, elongation (M00083)
  Pyruvate oxidation, pyruvate => acetyl-CoA (M00307)
  Fatty acid elongation in mitochondria (M00085)
  beta-Oxidation (M00087)
  Triacylglycerol biosynthesis (M00089)
  Phosphatidylcholine (PC) biosynthesis, choline => PC (M00090)
  Phosphatidylethanolamine (PE) biosynthesis, ethanolamine => PE (M00092)
  Ceramide biosynthesis (M00094)
  beta-Oxidation, peroxisome, VLCFA (M00861)
  Heme biosynthesis, animals and fungi, glycine => heme (M00868)
  Tetrahydrobiopterin biosynthesis, GTP => BH4 (M00842)
  Glycogen degradation, glycogen => glucose-6P (M00855)
  Glycogen biosynthesis, glucose-1P => glycogen/starch (M00854)
  Lipoic acid biosynthesis, eukaryotes, octanoyl-ACP => dihydrolipoyl-H (M00882)
  Lipoic acid biosynthesis, animals and bacteria, octanoyl-ACP => dihydrolipoyl-H => dihydrolipoyl-E2 (M00883)
  Molybdenum cofactor biosynthesis, GTP => molybdenum cofactor (M00880)
  UDP-GlcNAc biosynthesis, eukaryotes, Fru-6P => UDP-GlcNAc (M00892)
  Pyrimidine deoxyribonucleotide biosynthesis, UDP => dTTP (M00938)
  Proline degradation, proline => glutamate (M00970)
  Proline metabolism (M00972)
  Guanine ribonucleotide degradation, GMP => Urate (M00959)
  Adenine ribonucleotide degradation, AMP => Urate (M00958)
  GDP-L-Fuc biosynthesis, GDP-Man => GDP-L-Fuc (M01016)
  GPI-anchor remodeling (M00983)
  Molting hormone biosynthesis, insects, 2,22,25-trideoxyecdysone => ecdysone => 20-hydroxyecdysone (M01013)
  UDP-GlcNAc biosynthesis, GlcNAc => UDP-GlcNAc (M01003)
  GDP-Man biosynthesis, Man => GDP-Man (M01015)
  GDP-Man biosynthesis, Fru-6P => GDP-Man (M01000)
